Butanoate metabolism in Enterococcus faecalis 7430416 3
Subsystem of AGORA2 Enterococcus faecalis 7430416 3, a genome-scale metabolic model of Enterococcus faecalis 7430416 3, version 2.01. It holds 3 reactions and 2 genes.

- (S)-2-Acetolactate + proton -> (R)-Acetoin + Carbon dioxide in the cytosol. acetolactate decarboxylase (EC 4.1.1.5), encoded by QA9_RS15740.
- (R)-Acetoin + Coenzyme A + Nicotinamide adenine dinucleotide <-> Acetaldehyde + Acetyl-CoA + proton + Nicotinamide adenine dinucleotide - reduced in the cytosol. acetoin dehydrogenase complex (EC 2.3.1.190), no gene assigned.
- ATP + Butyrate <-> ADP + Butanoyl phosphate in the cytosol. Butyrate kinase, reversible (EC 2.7.2.7), encoded by QA9_RS08520.